Transport in Enterococcus phoeniculicola ATCC BAA 412
Subsystem of EMBL GEMs Enterococcus phoeniculicola ATCC BAA 412, a genome-scale metabolic model of Enterococcus phoeniculicola ATCC BAA 412. It holds 104 reactions and 124 genes.
The model file names no subsystems; reactions are grouped by the subsystem or pathway that their identifiers have in BiGG, VMH, KEGG or MetaCyc, so a group may be only a fragment of its pathway.

reaction | equation | compartment | EC | gene rule | PMID
2  hydroxymethyl phenol transport inout via proton symport | H+ [extracellular space] + 2 Hydroxymethyl phenol [extracellular space] <-> H+ [cytosol] + 2 Hydroxymethyl phenol [cytosol] | several | - | - | -
2 Phosphoglycolate transport inout via proton symport | H+ [extracellular space] + 2-Phosphoglycolate [extracellular space] <-> 2-Phosphoglycolate [cytosol] + H+ [cytosol] | several | - | - | -
3  AMP transport inout via proton symport | 3'-AMP [extracellular space] + H+ [extracellular space] <-> H+ [cytosol] + 3'-AMP [cytosol] | several | - | - | -
3  CMP transport in via proton symport | 3'-cmp [extracellular space] + H+ [extracellular space] <-> H+ [cytosol] + 3'-cmp [cytosol] | several | - | - | -
Guanosine 3  phsophate transport inout via proton symport | 3'-GMP [extracellular space] + H+ [extracellular space] <-> H+ [cytosol] + 3'-GMP [cytosol] | several | - | - | -
3  UMP transport in via proton symport | 3'-UMP [extracellular space] + H+ [extracellular space] <-> H+ [cytosol] + 3'-UMP [cytosol] | several | - | - | -
L arabinitol transport via passive diffusion | L Arabinitol [extracellular space] <-> L Arabinitol [cytosol] | several | - | - | -
Acetoin efflux  via ABC system | ATP [cytosol] + H2O [cytosol] + R Acetoin [cytosol] -> ADP [cytosol] + H+ [cytosol] + Phosphate [cytosol] + R Acetoin [extracellular space] | several | - | - | -
L-alanine transport via ABC system | ATP [cytosol] + H2O [cytosol] + L-Alanine [extracellular space] -> ADP [cytosol] + L-Alanine [cytosol] + H+ [cytosol] + Phosphate [cytosol] | several | - | WP_010769163.1 and WP_010769164.1 and WP_010769165.1 and WP_010769166.1 and WP_010769167.1 | -
L-arabinose transport via ABC system | ATP [cytosol] + H2O [cytosol] + L-Arabinose [extracellular space] -> ADP [cytosol] + L-Arabinose [cytosol] + H+ [cytosol] + Phosphate [cytosol] | several | 3.6.3.17 | WP_010769966.1 or (WP_010768150.1 and WP_010768161.1 and WP_010768162.1) | -
Arbutin transport via PEPPyr PTS | Phosphoenolpyruvate [cytosol] + Arbutin [extracellular space] -> Arbutin 6-phosphate [cytosol] + Pyruvate [cytosol] | several | - | WP_010767242.1 and WP_010767243.1 and WP_010769542.1 | -
Cadmium transport out via ABC system | ATP [cytosol] + Cadmium [cytosol] + H2O [cytosol] -> ADP [cytosol] + H+ [cytosol] + Phosphate [cytosol] + Cadmium [extracellular space] | several | 3.6.3.46 | WP_010768087.1 or WP_010768483.1 | -
Cellobiose transport via PEP:Pyr PTS | Phosphoenolpyruvate [cytosol] + Cellobiose [extracellular space] -> Pyruvate [periplasm] + 6pgg c [cytosol] | several | - | WP_010766735.1 or WP_010768768.1 or (WP_010769240.1 and WP_010770059.1) | -
Choline transport via ABC system | ATP [cytosol] + H2O [cytosol] + Choline [extracellular space] -> ADP [cytosol] + Choline [cytosol] + H+ [cytosol] + Phosphate [cytosol] | several | - | (WP_010768450.1 and WP_010768451.1) or (WP_010769592.1 and WP_010769593.1 and WP_010769594.1 and WP_071875900.1) | -
Choline sulfate transport in via ABC system | ATP [cytosol] + H2O [cytosol] + Choline sulfate [extracellular space] -> ADP [cytosol] + H+ [cytosol] + Phosphate [cytosol] + Choline sulfate [cytosol] | several | - | WP_010769592.1 and WP_010769593.1 and WP_010769594.1 and WP_071875900.1 | -
L-carnitine transport via ABC system | ATP [cytosol] + H2O [cytosol] + L-Carnitine [extracellular space] -> ADP [cytosol] + L-Carnitine [cytosol] + H+ [cytosol] + Phosphate [cytosol] | several | - | (WP_010768450.1 and WP_010768451.1) or (WP_010769592.1 and WP_010769593.1 and WP_010769594.1 and WP_071875900.1) | -
Cytosine transport in via proton symport | Cytosine [extracellular space] + H+ [extracellular space] -> Cytosine [cytosol] + H+ [cytosol] | several | - | WP_034685194.1 | -
Copper export via ATPase | ATP [cytosol] + Cu2+ [cytosol] + H2O [cytosol] -> ADP [cytosol] + H+ [cytosol] + Phosphate [cytosol] + Cu2+ [extracellular space] | several | 3.6.3.4 | WP_010769066.1 or WP_016250106.1 or WP_034684424.1 | -
Cys Gly transport in via symport | Cys-Gly [extracellular space] + H+ [extracellular space] -> Cys-Gly [cytosol] + H+ [cytosol] | several | - | - | -
Dodecanoate transport via proton symport | Dodecanoate (n-C12:0) [periplasm] + H+ [periplasm] -> Dodecanoate (n-C12:0) [cytosol] + H+ [cytosol] | several | - | - | -
Dextrin transport in via proton symport | H+ [extracellular space] + Dextrin [extracellular space] -> H+ [cytosol] + Dextrin [cytosol] | several | - | - | -
Iron (II) transport via ABC system | ATP [cytosol] + H2O [cytosol] + Fe2+ [extracellular space] -> ADP [cytosol] + Fe2+ [cytosol] + H+ [cytosol] + Phosphate [cytosol] | several | - | WP_010766776.1 or WP_010769544.1 or (WP_010769544.1 and WP_010769545.1) | -
Iron  III  dicitrate transport via ABC system | ATP [cytosol] + H2O [cytosol] + 2 Citrate [extracellular space] + Fe3+ [extracellular space] -> ADP [cytosol] + 2 Citrate [cytosol] + Fe3+ [cytosol] + H+ [cytosol] + Phosphate [cytosol] | several | - | - | -
Folate transport via proton simport | H+ [extracellular space] + Folate [extracellular space] <-> H+ [cytosol] + Folate [cytosol] | several | - | - | -
D-fructose transport via PEP:Pyr PTS | Phosphoenolpyruvate [cytosol] + D-Fructose [extracellular space] -> D-Fructose 1-phosphate [cytosol] + Pyruvate [cytosol] | several | - | WP_010767473.1 or (WP_010769285.1 and WP_010769974.1) or (WP_010767242.1 and WP_010767243.1 and WP_010767473.1) or (WP_010767137.1 and WP_010767242.1 and WP_010767243.1 and WP_010767832.1 and WP_010767885.1 and WP_010769274.1) | -
D-galactose transport via ABC system | ATP [cytosol] + H2O [cytosol] + D-Galactose [extracellular space] -> ADP [cytosol] + D-Galactose [cytosol] + H+ [cytosol] + Phosphate [cytosol] | several | 3.6.3.17 | WP_010768947.1 and WP_010768948.1 and WP_034684751.1 | -
D-galactonate transport via proton symport, reversible | D-Galactonate [extracellular space] + H+ [extracellular space] <-> D-Galactonate [cytosol] + H+ [cytosol] | several | - | WP_010770030.1 or WP_051100880.1 | -
Galactitol transport via PEP:Pyr PTS | Phosphoenolpyruvate [cytosol] + Galactitol [extracellular space] -> Galactitol 1-phosphate [cytosol] + Pyruvate [cytosol] | several | - | WP_010767848.1 and WP_010768143.1 and WP_010768225.1 | -
D-galacturonate transport via proton symport, reversible | D-Galacturonate [extracellular space] + H+ [extracellular space] <-> D-Galacturonate [cytosol] + H+ [cytosol] | several | - | WP_010766981.1 | -
D-glucosamine transport via PEP:Pyr PTS | Phosphoenolpyruvate [cytosol] + D-Glucosamine [extracellular space] -> D-Glucosamine 6-phosphate [cytosol] + Pyruvate [cytosol] | several | - | WP_010767242.1 and WP_010767243.1 and WP_010769289.1 | -
Gamma butyrobetaine transport in via ABC system | ATP [cytosol] + H2O [cytosol] + Gamma-butyrobetaine [extracellular space] -> ADP [cytosol] + Gamma-butyrobetaine [cytosol] + H+ [cytosol] + Phosphate [cytosol] | several | - | WP_010769592.1 and WP_010769593.1 and WP_010769594.1 and WP_071875900.1 | -
D-gluconate transport via proton symport, reversible | D-Gluconate [extracellular space] + H+ [extracellular space] <-> D-Gluconate [cytosol] + H+ [cytosol] | several | - | WP_010767843.1 | -
D-glucose transport via PEP:Pyr PTS | Phosphoenolpyruvate [cytosol] + D-Glucose [extracellular space] -> D-Glucose 6-phosphate [cytosol] + Pyruvate [cytosol] | several | - | (WP_010769289.1 and WP_010769458.1) or (WP_010767242.1 and WP_010767243.1 and WP_010769458.1) or (WP_010769289.1 and WP_010769458.1 and WP_034685309.1) | -
D-glucuronate transport via proton symport, reversible | D-Glucuronate [extracellular space] + H+ [extracellular space] <-> D-Glucuronate [cytosol] + H+ [cytosol] | several | - | WP_010766981.1 | -
L-glutamine transport via ABC system | ATP [cytosol] + H2O [cytosol] + L-Glutamine [extracellular space] -> ADP [cytosol] + L-Glutamine [cytosol] + H+ [cytosol] + Phosphate [cytosol] | several | 3.6.3.21 | WP_010767593.1 and WP_010767594.1 and WP_010767595.1 and WP_010767596.1 | -
L-glutamate transport via ABC system | ATP [cytosol] + H2O [cytosol] + L-Glutamate [extracellular space] -> ADP [cytosol] + L-Glutamate [cytosol] + H+ [cytosol] + Phosphate [cytosol] | several | 3.6.3.21 | WP_010767527.1 and WP_010767528.1 | -
L glutamate transport via proton symport  reversible | L-Glutamate [extracellular space] + H+ [extracellular space] <-> L-Glutamate [cytosol] + H+ [cytosol] | several | - | WP_010768105.1 or WP_010769947.1 or WP_010770028.1 | -
Glucan transport via ATP transporter | ATP [cytosol] + H2O [cytosol] + Beta-1,3/1,4-glucan (Barley, n=6, Glc beta1->3,4 Glc) [extracellular space] -> ADP [cytosol] + H+ [cytosol] + Phosphate [cytosol] + Beta-1,3/1,4-glucan (Barley, n=6, Glc beta1->3,4 Glc) [cytosol] | several | - | - | -
Glucan transport via ATP transporter | ATP [cytosol] + H2O [cytosol] + Beta-1,3/1,4-glucan (Barley, n=4, Glc beta1->3,4 Glc) [extracellular space] -> ADP [cytosol] + H+ [cytosol] + Phosphate [cytosol] + Beta-1,3/1,4-glucan (Barley, n=4, Glc beta1->3,4 Glc) [cytosol] | several | - | - | -
Na+/glutamate symport | L-Glutamate [extracellular space] + Sodium [extracellular space] -> L-Glutamate [cytosol] + Sodium [cytosol] | several | - | WP_010767510.1 or WP_010770028.1 | -
Glycine betaine transport via ABC system | ATP [cytosol] + H2O [cytosol] + Glycine betaine [extracellular space] -> ADP [cytosol] + Glycine betaine [cytosol] + H+ [cytosol] + Phosphate [cytosol] | several | - | (WP_010768450.1 and WP_010768451.1) or (WP_010769592.1 and WP_010769593.1 and WP_010769594.1 and WP_071875900.1) | -
Glycine betaine transport via proton symport, reversible | Glycine betaine [extracellular space] + H+ [extracellular space] <-> Glycine betaine [cytosol] + H+ [cytosol] | several | - | - | -
Sn-Glycerol 3-phosphate transport via ABC system | ATP [cytosol] + H2O [cytosol] + Glycerol 3-phosphate [extracellular space] -> ADP [cytosol] + Glycerol 3-phosphate [cytosol] + H+ [cytosol] + Phosphate [cytosol] | several | 3.6.3.20 | WP_010768149.1 and WP_010768150.1 and WP_010768308.1 | -
Glycerol transport via uniport (facilitated diffusion) | Glycerol [extracellular space] -> Glycerol [cytosol] | several | - | WP_010769440.1 | -
Hexadecanoate transport via proton symport | H+ [periplasm] + Hexadecanoate (n-C16:0) [periplasm] -> H+ [cytosol] + Hexadecanoate (n-C16:0) [cytosol] | several | - | WP_010770117.1 | -
L histidine reversible transport via proton symport | H+ [extracellular space] + L-Histidine [extracellular space] <-> H+ [cytosol] + L-Histidine [cytosol] | several | - | WP_010769929.1 | -
Hydroquinone transport inout via proton symport | H+ [extracellular space] + Hydroquinone [extracellular space] <-> H+ [cytosol] + Hydroquinone [cytosol] | several | - | - | -
L-isoleucine transport via ABC system | ATP [cytosol] + H2O [cytosol] + L-Isoleucine [extracellular space] -> ADP [cytosol] + H+ [cytosol] + L-Isoleucine [cytosol] + Phosphate [cytosol] | several | - | WP_010769163.1 and WP_010769164.1 and WP_010769165.1 and WP_010769166.1 and WP_010769167.1 | -
L isoleucine reversible transport via proton symport | H+ [extracellular space] + L-Isoleucine [extracellular space] <-> H+ [cytosol] + L-Isoleucine [cytosol] | several | - | WP_010770110.1 | -
Inositol transport in via ABC transport | ATP [cytosol] + H2O [cytosol] + Myo-Inositol [extracellular space] -> ADP [cytosol] + H+ [cytosol] + Myo-Inositol [cytosol] + Phosphate [cytosol] | several | - | WP_010768304.1 and WP_010769597.1 and WP_010769598.1 and WP_010769599.1 | -
Inositol transport in via proton symport | H+ [extracellular space] + Myo-Inositol [extracellular space] <-> H+ [cytosol] + Myo-Inositol [cytosol] | several | - | WP_010769890.1 | -
Lactose transport via ABC system (import) | ATP [cytosol] + H2O [cytosol] + Lactose [extracellular space] -> ADP [cytosol] + H+ [cytosol] + Lactose [cytosol] + Phosphate [cytosol] | several | - | (WP_010768149.1 and WP_010768150.1 and WP_010770098.1) or (WP_010770174.1 and WP_010770175.1 and WP_010770176.1) | -
L-leucine transport via ABC system | ATP [cytosol] + H2O [cytosol] + L-Leucine [extracellular space] -> ADP [cytosol] + H+ [cytosol] + L-Leucine [cytosol] + Phosphate [cytosol] | several | - | WP_010769163.1 and WP_010769164.1 and WP_010769165.1 and WP_010769166.1 and WP_010769167.1 | -
L leucine reversible transport via proton symport | H+ [extracellular space] + L-Leucine [extracellular space] <-> H+ [cytosol] + L-Leucine [cytosol] | several | - | WP_010770110.1 | -
Laminoribiose transport via ABC-transporter | ATP [cytosol] + H2O [cytosol] + Laminaribiose [extracellular space] -> ADP [cytosol] + H+ [cytosol] + Phosphate [cytosol] + Laminaribiose [cytosol] | several | - | - | -
Namalate symporter | L-Malate [extracellular space] + Sodium [extracellular space] -> L-Malate [cytosol] + Sodium [cytosol] | several | - | WP_010768266.1 | -
Maltose transport via ABC system | ATP [cytosol] + H2O [cytosol] + Maltose [extracellular space] -> ADP [cytosol] + H+ [cytosol] + Maltose [cytosol] + Phosphate [cytosol] | several | 3.6.3.19 | (WP_010767825.1 and WP_010767837.1 and WP_010768280.1) or (WP_010768564.1 and WP_010768565.1 and WP_010768566.1) | -
MALTHPabc | ATP [cytosol] + H2O [cytosol] + Maltoheptaose [extracellular space] -> ADP [cytosol] + H+ [cytosol] + Maltoheptaose [cytosol] + Phosphate [cytosol] | several | - | - | -
Maltose transport via PEP:Pyr PTS | Phosphoenolpyruvate [cytosol] + Maltose [extracellular space] -> Maltose 6'-phosphate [cytosol] + Pyruvate [cytosol] | several | - | WP_010767242.1 and WP_010767243.1 and WP_010770056.1 | -
D-mannose transport via PEP:Pyr PTS | Phosphoenolpyruvate [cytosol] + D-Mannose [extracellular space] -> D-Mannose 6-phosphate [cytosol] + Pyruvate [cytosol] | several | - | WP_010769285.1 or (WP_010767242.1 and WP_010767243.1 and WP_010769285.1) | -
Mannotetraose transport via ABC transporter | ATP [cytosol] + H2O [cytosol] + Mannotetraose [extracellular space] -> ADP [cytosol] + H+ [cytosol] + Phosphate [cytosol] + Mannotetraose [cytosol] | several | - | - | -
L-methionine transport via ABC system | ATP [cytosol] + H2O [cytosol] + L-Methionine [extracellular space] -> ADP [cytosol] + H+ [cytosol] + L-Methionine [cytosol] + Phosphate [cytosol] | several | - | (WP_010767360.1 and WP_010768438.1 and WP_010768440.1) or (WP_010769799.1 and WP_010769800.1 and WP_034684564.1) | -
L methionine S oxide transport via ABC system | ATP [cytosol] + H2O [cytosol] + L Methionine S oxide [extracellular space] -> ADP [cytosol] + H+ [cytosol] + Phosphate [cytosol] + L Methionine S oxide [cytosol] | several | - | WP_010769799.1 and WP_010769800.1 and WP_034684564.1 | -
L methionine R oxide transport via ABC system | ATP [cytosol] + H2O [cytosol] + L methionine R oxide [extracellular space] -> ADP [cytosol] + H+ [cytosol] + Phosphate [cytosol] + L methionine R oxide [cytosol] | several | - | WP_010769799.1 and WP_010769800.1 and WP_034684564.1 | -
Magnesium transport via ABC system | ATP [cytosol] + H2O [cytosol] + Magnesium [extracellular space] -> ADP [cytosol] + H+ [cytosol] + Magnesium [cytosol] + Phosphate [cytosol] | several | 3.6.3.2 | WP_010767560.1 | -
Magnesium transport in/out via permease (no H+) | Magnesium [extracellular space] -> Magnesium [cytosol] | several | - | WP_010768257.1 | -
Manganese transport via ABC system | ATP [cytosol] + H2O [cytosol] + Mn2+ [extracellular space] -> ADP [cytosol] + H+ [cytosol] + Mn2+ [cytosol] + Phosphate [cytosol] | several | 3.6.3.35 | WP_010767872.1 | -
Manganese transport in via proton symport | H+ [extracellular space] + Mn2+ [extracellular space] -> H+ [cytosol] + Mn2+ [cytosol] | several | - | WP_010768865.1 | -
Methanesulfonate transport via ABC system | ATP [cytosol] + H2O [cytosol] + Methanesulfonate [extracellular space] -> ADP [cytosol] + H+ [cytosol] + Methanesulfonate [cytosol] + Phosphate [cytosol] | several | - | WP_010768967.1 and WP_010768968.1 and WP_010768969.1 | -
Nitrite transport in via proton symport, reversible | H+ [extracellular space] + Nitrite [extracellular space] <-> H+ [cytosol] + Nitrite [cytosol] | several | - | WP_010768017.1 | -
O-antigen unit (O5) translocase | H+ [periplasm] + Undecaprenyl diphosphate galactose-rhamnose-mannose-abequose-acetyl [cytosol] -> H+ [cytosol] + Undecaprenyl diphosphate galactose-rhamnose-mannose-abequose-acetyl [periplasm] | several | - | - | -
O-antigen unit (O5) translocase | Undecaprenyl diphosphate galactose-rhamnose-mannose-abequose-acetyl [periplasm] -> Undecaprenyl diphosphate galactose-rhamnose-mannose-abequose-acetyl [extracellular space] | several | - | - | -
Octadecanoate transport via proton symport | H+ [periplasm] + Octadecanoate (n-C18:0) [periplasm] -> H+ [cytosol] + Octadecanoate (n-C18:0) [cytosol] | several | - | - | -
Octadecenoate transport via proton symport | H+ [periplasm] + Octadecenoate (n-C18:1) [periplasm] -> H+ [cytosol] + Octadecenoate (n-C18:1) [cytosol] | several | - | - | -
Pdima translocase | Phthiocerol dimycocerosate A (Mtb) [cytosol] -> Phthiocerol dimycocerosate A (Mtb) [extracellular space] | several | - | - | -
L phenylalanine reversible transport via proton symport | H+ [extracellular space] + L-Phenylalanine [extracellular space] <-> H+ [cytosol] + L-Phenylalanine [cytosol] | several | - | - | -
Phosphate transport via ABC system | ATP [cytosol] + H2O [cytosol] + Phosphate [extracellular space] -> ADP [cytosol] + H+ [cytosol] + 2 Phosphate [cytosol] | several | 3.6.3.27 | WP_010769142.1 or (WP_010769053.1 and WP_010769142.1 and WP_010769144.1 and WP_010769145.1) | -
L-proline transport via ABC system | ATP [cytosol] + H2O [cytosol] + L-Proline [extracellular space] -> ADP [cytosol] + H+ [cytosol] + Phosphate [cytosol] + L-Proline [cytosol] | several | - | (WP_010768450.1 and WP_010768451.1) or (WP_010769592.1 and WP_010769593.1 and WP_010769594.1 and WP_071875900.1) | -
Raffinose transport in via proton symport | H+ [extracellular space] + Raffinose [extracellular space] -> H+ [cytosol] + Raffinose [cytosol] | several | - | - | -
Riboflavin transport in via proton symport | H+ [extracellular space] + Riboflavin [extracellular space] -> H+ [cytosol] + Riboflavin [cytosol] | several | - | WP_010768722.1 | -
Salicin transport via PEP:Pyr PTS | Phosphoenolpyruvate [cytosol] + Salicin [extracellular space] -> Pyruvate [cytosol] + Salicin 6-phosphate [cytosol] | several | - | WP_010767242.1 and WP_010767243.1 and WP_010769542.1 | -
Sulfate transport in via proton symport | H+ [extracellular space] + Sulfate [extracellular space] -> H+ [cytosol] + Sulfate [cytosol] | several | - | WP_010767118.1 | -
Spermidine transport via ABC system | ATP [cytosol] + H2O [cytosol] + Spermidine [extracellular space] -> ADP [cytosol] + H+ [cytosol] + Phosphate [cytosol] + Spermidine [cytosol] | several | 3.6.3.31 | WP_010769294.1 and WP_010769295.1 and WP_010769296.1 and WP_010769297.1 | -
Sulfur diffusion | Sulfur [extracellular space] <-> Sulfur [cytosol] | several | - | none (spontaneous) | -
Succinate efflux via proton symport | H+ [cytosol] + Succinate [cytosol] -> H+ [extracellular space] + Succinate [extracellular space] | several | - | WP_010770086.1 | -
Tartrate/succinate antiporter | Succinate [cytosol] + L-tartrate [extracellular space] <-> L-tartrate [cytosol] + Succinate [extracellular space] | several | - | - | -
Sucrose transport via PEP:Pyr PTS | Phosphoenolpyruvate [cytosol] + Sucrose [extracellular space] -> Pyruvate [cytosol] + Sucrose 6-phosphate [cytosol] | several | - | WP_010768054.1 | -
Trehalose transport via PEP:Pyr PTS | Phosphoenolpyruvate [cytosol] + Trehalose [extracellular space] -> Pyruvate [cytosol] + Alpha,alpha'-Trehalose 6-phosphate [cytosol] | several | 2.7.1.69 | WP_010768054.1 or (WP_010767242.1 and WP_010767243.1 and WP_010768054.1) | -
L tryptophan reversible transport via proton symport | H+ [extracellular space] + L-Tryptophan [extracellular space] <-> H+ [cytosol] + L-Tryptophan [cytosol] | several | - | - | -
Uracil transport in via proton symport | H+ [extracellular space] + Uracil [extracellular space] -> H+ [cytosol] + Uracil [cytosol] | several | - | WP_010767672.1 | -
Urate permease | H+ [extracellular space] + Urate [extracellular space] <-> H+ [cytosol] + Urate [cytosol] | several | - | WP_010768537.1 | -
L-valine transport via ABC system | ATP [cytosol] + H2O [cytosol] + L-Valine [extracellular space] -> ADP [cytosol] + H+ [cytosol] + Phosphate [cytosol] + L-Valine [cytosol] | several | - | WP_010769163.1 and WP_010769164.1 and WP_010769165.1 and WP_010769166.1 and WP_010769167.1 | -
L valine reversible transport via proton symport | H+ [extracellular space] + L-Valine [extracellular space] <-> H+ [cytosol] + L-Valine [cytosol] | several | - | WP_010770110.1 | -
Xanthine transport in via proton symport | H+ [extracellular space] + Xanthine [extracellular space] -> H+ [cytosol] + Xanthine [cytosol] | several | - | WP_010768537.1 | -
Xylotriose ABC transport | ATP [cytosol] + H2O [cytosol] + Xylotriose [extracellular space] -> ADP [cytosol] + H+ [cytosol] + Phosphate [cytosol] + Xylotriose [cytosol] | several | - | - | -
D-xylose transport via ABC system | ATP [cytosol] + H2O [cytosol] + D-Xylose [extracellular space] -> ADP [cytosol] + H+ [cytosol] + Phosphate [cytosol] + D-Xylose [cytosol] | several | - | WP_010767017.1 and WP_010767018.1 and WP_010767019.1 | -
Xylobiose ABC transport | ATP [cytosol] + H2O [cytosol] + Xylobiose [extracellular space] -> ADP [cytosol] + H+ [cytosol] + Phosphate [cytosol] + Xylobiose [cytosol] | several | - | - | -
Zinc transport via ABC system | ATP [cytosol] + H2O [cytosol] + Zinc [extracellular space] -> ADP [cytosol] + H+ [cytosol] + Phosphate [cytosol] + Zinc [cytosol] | several | 3.6.3.5 | WP_010767872.1 or (WP_010766908.1 and WP_010766909.1 and WP_010766910.1) | -
Calcium efflux  via ABC system | ATP [cytosol] + Calcium [cytosol] + H2O [cytosol] -> ADP [cytosol] + H+ [cytosol] + Phosphate [cytosol] + Calcium [extracellular space] | several | 3.6.3, 3.6.3.8 | WP_010769488.1 | -
Citrate transport in via Ca complex | Calcium [extracellular space] + Citrate [extracellular space] + H+ [extracellular space] -> Calcium [cytosol] + Citrate [cytosol] + H+ [cytosol] | several | - | WP_010768914.1 | -
Cobalt transport via ABC system | ATP [cytosol] + H2O [cytosol] + Co2+ [extracellular space] -> ADP [cytosol] + Co2+ [cytosol] + H+ [cytosol] + Phosphate [cytosol] | several | - | WP_010767973.1 and WP_010767974.1 and WP_034685206.1 | -
Cobalt (Co+2) transport via diffusion (extracellular to cytoplasm) | Co2+ [cytosol] <-> Co2+ [extracellular space] | several | - | - | -
Formate transport in via proton symport | Formate [extracellular space] + H+ [extracellular space] -> Formate [cytosol] + H+ [cytosol] | several | - | WP_010768017.1 or WP_010769925.1 | -
Formate transport out via proton antiport | Formate [cytosol] + H+ [extracellular space] -> H+ [cytosol] + Formate [extracellular space] | several | - | WP_010768017.1 | -

Genes: WP_010769163.1, WP_010769164.1, WP_010769165.1, WP_010769166.1, WP_010769167.1, WP_010769966.1, WP_010768150.1, WP_010768161.1, WP_010768162.1, WP_010767242.1, WP_010767243.1, WP_010769542.1, WP_010769488.1, WP_010768087.1, WP_010768483.1, WP_010766735.1, WP_010768768.1, WP_010769240.1, WP_010770059.1, WP_010768450.1, WP_010768451.1, WP_010769592.1, WP_010769593.1, WP_010769594.1, WP_071875900.1, WP_010768914.1, WP_010767973.1, WP_010767974.1, WP_034685206.1, WP_034685194.1, WP_010769066.1, WP_016250106.1, WP_034684424.1, WP_010766776.1, WP_010769544.1, WP_010769545.1, WP_010768017.1, WP_010769925.1, WP_010767473.1, WP_010769285.1, WP_010769974.1, WP_010767137.1, WP_010767832.1, WP_010767885.1, WP_010769274.1, WP_010768947.1, WP_010768948.1, WP_034684751.1, WP_010770030.1, WP_051100880.1, WP_010767848.1, WP_010768143.1, WP_010768225.1, WP_010766981.1, WP_010769289.1, WP_010767843.1, WP_010769458.1, WP_034685309.1, WP_010767593.1, WP_010767594.1, WP_010767595.1, WP_010767596.1, WP_010767527.1, WP_010767528.1, WP_010768105.1, WP_010769947.1, WP_010770028.1, WP_010767510.1, WP_010768149.1, WP_010768308.1, WP_010769440.1, WP_010770117.1, WP_010769929.1, WP_010770110.1, WP_010768304.1, WP_010769597.1, WP_010769598.1, WP_010769599.1, WP_010769890.1, WP_010770098.1, WP_010770174.1, WP_010770175.1, WP_010770176.1, WP_010768266.1, WP_010767825.1, WP_010767837.1, WP_010768280.1, WP_010768564.1, WP_010768565.1, WP_010768566.1, WP_010770056.1, WP_010767360.1, WP_010768438.1, WP_010768440.1, WP_010769799.1, WP_010769800.1, WP_034684564.1, WP_010767560.1, WP_010768257.1, WP_010767872.1, WP_010768865.1, WP_010768967.1, WP_010768968.1, WP_010768969.1, WP_010769142.1, WP_010769053.1, WP_010769144.1, WP_010769145.1, WP_010768722.1, WP_010767118.1, WP_010769294.1, WP_010769295.1, WP_010769296.1, WP_010769297.1, WP_010770086.1, WP_010768054.1, WP_010767672.1, WP_010768537.1, WP_010767017.1, WP_010767018.1, WP_010767019.1, WP_010766908.1, WP_010766909.1, WP_010766910.1